Cardiolipin Biosynthesis CL(i-14:0/a-17:0/i-19:0/i-22:0) (SMP0368861)

Organism: Homo sapiens
Category: Metabolite Pathway / Metabolic

Summary
Cardiolipin (CL) is an important component of the inner mitochondrial membrane where it constitutes about 20% of the total lipid composition. It is essential for the optimal function of numerous enzymes that are involved in mitochondrial energy metabolism (Wikipedia). Cardiolipin biosynthesis occurs mainly in the mitochondria, but there also exists an alternative synthesis route for CDP-diacylglycerol that takes place in the endoplasmic reticulum. This second route may supplement this pathway. All membrane-localized enzymes are coloured dark green in the image. First, dihydroxyacetone phosphate (or glycerone phosphate) from glycolysis is used by the cytosolic enzyme glycerol-3-phosphate dehydrogenase [NAD(+)] to synthesize sn-glycerol 3-phosphate. Second, the mitochondrial outer membrane enzyme glycerol-3-phosphate acyltransferase esterifies an acyl-group to the sn-1 position of sn-glycerol 3-phosphate to form 1-acyl-sn-glycerol 3-phosphate (lysophosphatidic acid or LPA). Third, the enzyme 1-acyl-sn-glycerol-3-phosphate acyltransferase converts LPA into phosphatidic acid (PA or 1,2-diacyl-sn-glycerol 3-phosphate) by esterifying an acyl-group to the sn-2 position of the glycerol backbone. PA is then transferred to the inner mitochondrial membrane to continue cardiolipin synthesis. Fourth, magnesium-dependent phosphatidate cytidylyltransferase catalyzes the conversion of PA into CDP-diacylglycerol. Fifth, CDP-diacylglycerol--glycerol-3-phosphate 3-phosphatidyltransferase synthesizes phosphatidylglycerophosphate (PGP). Sixth, phosphatidylglycerophosphatase and protein-tyrosine phosphatase dephosphorylates PGP to form phosphatidylglycerol (PG). Last, cardiolipin synthase catalyzes the synthesis of cardiolipin by transferring a phosphatidyl group from a second CDP-diacylglycerol to PG. It requires a divalent metal cation cofactor.

Proteins
Glycerol-3-phosphate dehydrogenase [NAD(+)], cytoplasmic (GPD1, P21695); 1-Acyl-sn-glycerol-3-phosphate acyltransferase epsilon (AGPAT5, Q9NUQ2); Phosphatidate cytidylyltransferase 2 (CDS2, O95674); CDP-diacylglycerol--glycerol-3-phosphate 3-phosphatidyltransferase, mitochondrial (PGS1, Q32NB8); Phosphatidylglycerophosphatase and protein-tyrosine phosphatase 1 (PTPMT1, Q8WUK0); Cardiolipin synthase (CRLS1, Q9UJA2); Glycerol-3-phosphate acyltransferase

Genes in the diagram
GPAM

Metabolites
Anteisoheptadecanoyl-CoA; CDP-DG(i-14:0/a-17:0); CDP-DG(i-19:0/i-22:0); Coenzyme A; Cytidine monophosphate; Cytidine triphosphate; Dihydroxyacetone phosphate; Glycerol 3-phosphate; Hydrogen Ion; Isotetradecanoyl-CoA; LysoPA(i-14:0/0:0); NAD; NADH; PA(i-14:0/a-17:0); PG(16:0/16:0); PGP(i-14:0/a-17:0); Phosphate; Pyrophosphate; Water

Reactions among these elements
1. Dihydroxyacetone phosphate + NADH => Glycerol 3-phosphate + NAD; enzyme: Glycerol-3-phosphate dehydrogenase [NAD(+)], cytoplasmic (GPD1)
2. Isotetradecanoyl-CoA + Glycerol 3-phosphate => Coenzyme A + LysoPA(i-14:0/0:0); enzyme: Glycerol-3-phosphate acyltransferase (GPAM)
3. LysoPA(i-14:0/0:0) + Anteisoheptadecanoyl-CoA => PA(i-14:0/a-17:0) + Coenzyme A; enzyme: 1-Acyl-sn-glycerol-3-phosphate acyltransferase epsilon (AGPAT5)
4. Cytidine triphosphate + PA(i-14:0/a-17:0) => Pyrophosphate + CDP-DG(i-14:0/a-17:0); enzyme: Phosphatidate cytidylyltransferase 2 (CDS2)
5. CDP-DG(i-14:0/a-17:0) + Glycerol 3-phosphate => PGP(i-14:0/a-17:0) + Cytidine monophosphate; enzyme: CDP-diacylglycerol--glycerol-3-phosphate 3-phosphatidyltransferase, mitochondrial (PGS1)

References
PMID 16678169, PMID 21173190, PMID 22409430, PMID 16460752, PMID 24549054, PMID 7772607, PMID 14702039, PMID 17974005